Model Exported from COBRA Toolbox (hongzhonglu/yeast_GEM_multi_omics_analysis): Transport [erm, n]
Organism: Saccharomyces cerevisiae S288C
8 reactions.

reaction | equation | compartment | EC | gene rule | PMID
r_3929: 1-phosphatidyl-1D-myo-inositol (1-16:0, 2-16:1) transport, ER membrane-nucleus | 1-phosphatidyl-1D-myo-inositol (1-16:0, 2-16:1) (s_3118) <-> 1-phosphatidyl-1D-myo-inositol (1-16:0, 2-16:1) (s_3376) | cytoplasm | - | - | -
r_3930: 1-phosphatidyl-1D-myo-inositol (1-16:1, 2-16:1) transport, ER membrane-nucleus | 1-phosphatidyl-1D-myo-inositol (1-16:1, 2-16:1) (s_3119) <-> 1-phosphatidyl-1D-myo-inositol (1-16:1, 2-16:1) (s_3378) | cytoplasm | - | - | -
r_3931: 1-phosphatidyl-1D-myo-inositol (1-18:0, 2-16:1) transport, ER membrane-nucleus | 1-phosphatidyl-1D-myo-inositol (1-18:0, 2-16:1) (s_3120) <-> 1-phosphatidyl-1D-myo-inositol (1-18:0, 2-16:1) (s_3380) | cytoplasm | - | - | -
r_3932: 1-phosphatidyl-1D-myo-inositol (1-18:1, 2-16:1) transport, ER membrane-nucleus | 1-phosphatidyl-1D-myo-inositol (1-18:1, 2-16:1) (s_3121) <-> 1-phosphatidyl-1D-myo-inositol (1-18:1, 2-16:1) (s_3382) | cytoplasm | - | - | -
r_3933: 1-phosphatidyl-1D-myo-inositol (1-16:0, 2-18:1) transport, ER membrane-nucleus | 1-phosphatidyl-1D-myo-inositol (1-16:0, 2-18:1) (s_3122) <-> 1-phosphatidyl-1D-myo-inositol (1-16:0, 2-18:1) (s_3384) | cytoplasm | - | - | -
r_3934: 1-phosphatidyl-1D-myo-inositol (1-16:1, 2-18:1) transport, ER membrane-nucleus | 1-phosphatidyl-1D-myo-inositol (1-16:1, 2-18:1) (s_3123) <-> 1-phosphatidyl-1D-myo-inositol (1-16:1, 2-18:1) (s_3386) | cytoplasm | - | - | -
r_3935: 1-phosphatidyl-1D-myo-inositol (1-18:0, 2-18:1) transport, ER membrane-nucleus | 1-phosphatidyl-1D-myo-inositol (1-18:0, 2-18:1) (s_3124) <-> 1-phosphatidyl-1D-myo-inositol (1-18:0, 2-18:1) (s_3388) | cytoplasm | - | - | -
r_3936: 1-phosphatidyl-1D-myo-inositol (1-18:1, 2-18:1) transport, ER membrane-nucleus | 1-phosphatidyl-1D-myo-inositol (1-18:1, 2-18:1) (s_3125) <-> 1-phosphatidyl-1D-myo-inositol (1-18:1, 2-18:1) (s_3390) | cytoplasm | - | - | -